A KEGG organism pathway
Organism: Francisella philomiragia GA01-2801 (Prokaryotes > Bacteria > other Gammaproteobacteria > Francisella)
Genes are placed on KEGG's reference pathway by orthology. The organism may not use every step.

## Interactions and regulation (reference wiring, genes placed by orthology)
- LA02_654 [acrA] binds LA02_653 [acrB].
- The complex of LA02_654 [acrA] + LA02_653 [acrB] binds LA02_351 [tolC].
- lpxA activates KDO2-lipid A.

## Genes
- LA02_535: hypothetical protein [K03760; EC 2.7.8.43]
- LA02_654: efflux transporter, RND family, MFP subunit [K03585]
- LA02_653: acrB/AcrD/AcrF family protein [K18138]
- LA02_351: outer membrane efflux family protein [K12340]
- lpxA (LA02_817): acyl-[acyl-carrier-protein]-UDP-N-acetylglucosamine O-acyltransferase [K00677; EC 2.3.1.129]

This pathway is Cationic antimicrobial peptide (CAMP) resistance - Francisella philomiragia GA01-2801.
KEGG pathway fpj01503
Class: Human Diseases > Drug resistance: antimicrobial

Cationic antimicrobial peptides (CAMPs) play an important role in host defense against microbial infection and are key components of the innate immune response. These are found among all classes of life ranging from prokaryotes to humans. In addition to the natural peptides, thousands of synthetic variants have been produced. CAMPs weaken the integrity of the bacterial inner and outer membranes and subsequently kill bacterial cells. On the other hand, bacteria have developed a number of mechanisms against CAMPs. These resistance mechanisms include decreased affinity to CAMPs by substitution of anionic cell surface constituents with cationic molecules; biosynthesis and crosslinking of cell envelope components; external trapping mechanisms that bind or neutralize the CAMPs by direct secretion of proteins, or the release of CAMPs binding molecules from the host cell surface; membrane efflux pumps; and production of peptidases.
